Beta-alanine metabolism in an organism or community that the file does not name
Subsystem of Brevinemataceae_MAG_02_testmultiplegenomes (TheMEMOLab/SalmonMicrobialGenomeAtlas_SMGA), a genome-scale metabolic model of an organism or community that the file does not name. It holds 3 reactions and 2 genes.

1. Aminobutyraldehyde Dehydrogenase, EC 1.2.1.-, 1.2.1.19, 1.2.1.3
   4-Aminobutanal + H2O + NAD+ -> 4-Aminobutanoate + 2 H+ + NADH  (cytosol)
   Genes: Brevinemataceae_MAG_02__testmultiplegenomes.RAST.CDS.972 or Brevinemataceae_MAG_02__testmultiplegenomes.RAST.CDS.973

2. 4-Aminobutyraldehyde:nad[c]+ oxidoreductase
   4-Aminobutanal + H2O + NADP+ <-> 4-Aminobutanoate + 2 H+ + NADPH  (cytosol)
   Genes: Brevinemataceae_MAG_02__testmultiplegenomes.RAST.CDS.972 or Brevinemataceae_MAG_02__testmultiplegenomes.RAST.CDS.973

3. Beta-Aminopropion Aldehyde:NAD+ Oxidoreductase
   beta-Aminopropion aldehyde + H2O + NAD+ -> beta-alanine + 2 H+ + NADH  (cytosol)
   Genes: Brevinemataceae_MAG_02__testmultiplegenomes.RAST.CDS.972 or Brevinemataceae_MAG_02__testmultiplegenomes.RAST.CDS.973

Genes: Brevinemataceae_MAG_02__testmultiplegenomes.RAST.CDS.972, Brevinemataceae_MAG_02__testmultiplegenomes.RAST.CDS.973